Organism: Rattus norvegicus
Category: Metabolite Pathway / Metabolic

Summary:
A triglyceride (TG, triacylglycerol, TAG, or triacylglyceride) is an ester derived from glycerol and three fatty acids. Triglycerides are the main constituents of body fat in humans and other animals, as well as vegetable fat. They are also present in the blood to enable the bidirectional transference of adipose fat and blood glucose from the liver, and are a major component of human skin oils (Wikipedia). De novo biosynthesis of triglycerides is also known as the phosphatidic acid pathway, and it is mainly associated with the liver and adipose tissue. All membrane-localized enzymes are coloured dark green in the image. First, dihydroxyacetone phosphate (or glycerone phosphate) from glycolysis is used by the cytosolic enzyme glycerol-3-phosphate dehydrogenase [NAD(+)] to synthesize sn-glycerol 3-phosphate. Second, the mitochondrial outer membrane enzyme glycerol-3-phosphate acyltransferase esterifies an acyl-group to the sn-1 position of sn-glycerol 3-phosphate to form 1-acyl-sn-glycerol 3-phosphate (lysophosphatidic acid or LPA). The next three steps are localized to the endoplasmic reticulum membrane. The enzyme 1-acyl-sn-glycerol-3-phosphate acyltransferase converts LPA into phosphatidic acid (1,2-diacyl-sn-glycerol 3-phosphate) by esterifying an acyl-group to the sn-2 position of the glycerol backbone. Next, magnesium-dependent phosphatidate phosphatase catalyzes the conversion of phosphatidic acid into diacylglycerol. Last, the enzyme diacylglycerol O-acyltransferase synthesizes triacylglycerol from diacylglycerol and a fatty acyl-CoA.

Proteins:
Glycerol-3-phosphate dehydrogenase [NAD(+)] (Gpd1l, D3ZAP9); Glycerol-3-phosphate acyltransferase 2, mitochondrial (Gpat2, D3ZI76); 1-acylglycerol-3-phosphate O-acyltransferase 1; Lipin 2; Diacylglycerol O-acyltransferase 1 (Dgat1, Q9ERM3)

Metabolites:
Anteisoheptadecanoyl-CoA; Anteisotridecanoyl-CoA; Coenzyme A; DG(8:0/a-13:0/0:0); Dihydroxyacetone phosphate; Glycerol 3-phosphate; Hydrogen Ion; LPA(8:0/0:0); NAD; NADH; Octanoyl-CoA; PA(8:0/a-13:0); Phosphate; TG(8:0/a-13:0/a-17:0); Water

Reactions:
1. NADH + Dihydroxyacetone phosphate + Hydrogen Ion => NAD + Glycerol 3-phosphate; catalyst: Glycerol-3-phosphate dehydrogenase [NAD(+)], cytoplasmic (Gpd1l)
2. Octanoyl-CoA + Glycerol 3-phosphate => Coenzyme A + LPA(8:0/0:0); catalyst: Glycerol-3-phosphate acyltransferase 2, mitochondrial (Gpat2)
3. Transport: LPA(8:0/0:0) [Mitochondrial Outer Membrane] => LPA(8:0/0:0) [Endoplasmic Reticulum Membrane]
4. LPA(8:0/0:0) + Anteisotridecanoyl-CoA => Coenzyme A + PA(8:0/a-13:0); catalyst: 1-acylglycerol-3-phosphate O-acyltransferase 1
5. Water + PA(8:0/a-13:0) => DG(8:0/a-13:0/0:0) + Phosphate; catalyst: Lipin 2
6. Anteisoheptadecanoyl-CoA + DG(8:0/a-13:0/0:0) => Coenzyme A + TG(8:0/a-13:0/a-17:0); catalyst: Diacylglycerol O-acyltransferase (Dgat1)

Linked pathways:
Glycolysis via Dihydroxyacetone phosphate

References:
PMID 15057822, PMID 22673903

Pathway: De Novo Triacylglycerol Biosynthesis TG(8:0/a-13:0/a-17:0) (SMP0106509, PW107550)